Astrocyte with PAP GSMM (SchroederLabWSU/ecMMU1868-TPS): Fatty acid oxidation (part 1 of 22)
Organism: Mus musculus
2837 reactions and 84 genes.

reaction | equation | compartment | EC | gene rule | PMID
Formation of 7-Hydroxy-Octanoate | Proton + Nicotinamide Adenine Dinucleotide Phosphate - Reduced + Oxygen + Octanoate (N-C8:0) + 0.915963 prot_standard -> 7-Hydroxy-Octanoate + Water + Nicotinamide Adenine Dinucleotide Phosphate | cytoplasm | - | - | -
Aldehyde dehydrogenase (pristanal, NAD) | Water + Nicotinamide Adenine Dinucleotide + Pristanal + 5.12172 prot_B1ATI0 -> 2 Proton + Nicotinamide Adenine Dinucleotide - Reduced + Pristanic Acid | cytoplasm | - | Aldh3a2 | -
Fatty-acid--CoA ligase | Adenosine Triphosphate + Coenzyme A + Pristanic Acid + 5.5421 prot_O35488 -> Adenosine Monophosphate + Diphosphate + Pristanoyl Coenzyme A | cytoplasm | - | Slc27a2 | -
Absorption Or Uptake of 13-Docosenoic Acid into Cells | Adenosine Triphosphate [cytoplasm] + Coenzyme A [cytoplasm] + 13-Docosenoate [extracellular] + 9.46053 prot_Q3TN26 [cytoplasm] -> Adenosine Monophosphate [cytoplasm] + 13-Docosenoyl Coenzyme A [cytoplasm] + Diphosphate [cytoplasm] | several | - | Slc27a1 | -
Absorption Or Uptake of 13-Docosenoic Acid into Cells | Adenosine Triphosphate [cytoplasm] + Coenzyme A [cytoplasm] + 13-Docosenoate [extracellular] + 5.5421 prot_O35488 [cytoplasm] -> Adenosine Monophosphate [cytoplasm] + 13-Docosenoyl Coenzyme A [cytoplasm] + Diphosphate [cytoplasm] | several | - | Slc27a2 | -
Absorption Or Uptake of 13-Docosenoic Acid into Cells | Adenosine Triphosphate [cytoplasm] + Coenzyme A [cytoplasm] + 13-Docosenoate [extracellular] + 8.94403 prot_O88561 [cytoplasm] -> Adenosine Monophosphate [cytoplasm] + 13-Docosenoyl Coenzyme A [cytoplasm] + Diphosphate [cytoplasm] | several | - | Slc27a3 | -
Absorption Or Uptake of 13-Docosenoic Acid into Cells | Adenosine Triphosphate [cytoplasm] + Coenzyme A [cytoplasm] + 13-Docosenoate [extracellular] + 0.43945 prot_Q91VE0 [cytoplasm] -> Adenosine Monophosphate [cytoplasm] + 13-Docosenoyl Coenzyme A [cytoplasm] + Diphosphate [cytoplasm] | several | - | Slc27a4 | -
Absorption Or Uptake of 13-Docosenoic Acid into Cells | Adenosine Triphosphate [cytoplasm] + Coenzyme A [cytoplasm] + 13-Docosenoate [extracellular] + 91.7931 prot_Q4LDG0 [cytoplasm] -> Adenosine Monophosphate [cytoplasm] + 13-Docosenoyl Coenzyme A [cytoplasm] + Diphosphate [cytoplasm] | several | - | Slc27a5 | -
Absorption Or Uptake of 13-Docosenoic Acid into Cells | Adenosine Triphosphate [cytoplasm] + Coenzyme A [cytoplasm] + 13-Docosenoate [extracellular] + 0.357906 prot_E9Q9W4 [cytoplasm] -> Adenosine Monophosphate [cytoplasm] + 13-Docosenoyl Coenzyme A [cytoplasm] + Diphosphate [cytoplasm] | several | - | Slc27a6 | -
Fatty acid  CoA ligase  octadecanoate | Adenosine Triphosphate + Coenzyme A + Octadecanoate (N-C18:0) + 12.2542 prot_D3Z4I4 -> Adenosine Monophosphate + Diphosphate + Stearoyl Coenzyme A (N-C18:0 Coenzyme A) | cytoplasm | 6.2.1.3 | Acsl3 | -
Carnitine O-stearoyl transferase | L-Carnitine + 0.0468729 prot_Q3UIM5 + Stearoyl Coenzyme A (N-C18:0 Coenzyme A) -> Coenzyme A + O-Octadecanoyl-R-Carnitine | cytoplasm | - | Cpt1b | -
Carnitine O-stearoyl transferase (reversible) | Coenzyme A + 0.0468729 prot_Q3UIM5 + O-Octadecanoyl-R-Carnitine -> L-Carnitine + Stearoyl Coenzyme A (N-C18:0 Coenzyme A) | cytoplasm | - | Cpt1b | -
Carnitine O-palmitoyltransferase | Adrenoyl Coenzyme A + L-Carnitine + 0.0468729 prot_Q3UIM5 -> Ocosatetraenoylcarnitine + Coenzyme A | cytoplasm | - | Cpt1b | -
Carnitine O-palmitoyltransferase (reversible) | Ocosatetraenoylcarnitine + Coenzyme A + 0.0468729 prot_Q3UIM5 -> Adrenoyl Coenzyme A + L-Carnitine | cytoplasm | - | Cpt1b | -
Carnitine O-palmitoyltransferase | Adrenoyl Coenzyme A + L-Carnitine + 0.540558 prot_A0A1D5RLH1 -> Ocosatetraenoylcarnitine + Coenzyme A | cytoplasm | - | Cpt1c | -
Carnitine O-palmitoyltransferase (reversible) | Ocosatetraenoylcarnitine + Coenzyme A + 0.598714 prot_A0A1D5RLH1 -> Adrenoyl Coenzyme A + L-Carnitine | cytoplasm | - | Cpt1c | -
Carnitine O-palmitoyltransferase | Adrenoyl Coenzyme A + L-Carnitine + 0.0469575 prot_A8ASF5 -> Ocosatetraenoylcarnitine + Coenzyme A | cytoplasm | - | Cpt1a | -
Carnitine O-palmitoyltransferase (reversible) | Ocosatetraenoylcarnitine + Coenzyme A + 0.0469575 prot_A8ASF5 -> Adrenoyl Coenzyme A + L-Carnitine | cytoplasm | - | Cpt1a | -
Palmitoyl Coenzyme A Hydrolase | Adrenoyl Coenzyme A + Water + 0.0101073 prot_G8DXH6 -> Adrenic Acid + Coenzyme A + Proton | cytoplasm | - | Acot7 | -
Fatty-acid--CoA ligase | Adrenic Acid + Adenosine Triphosphate + Coenzyme A + 0.00138183 prot_A0A1B0GRS8 -> Adrenoyl Coenzyme A + Adenosine Monophosphate + Diphosphate | cytoplasm | - | Acsl1 | -
Palmitoyl Coenzyme A Hydrolase | Adrenoyl Coenzyme A + Water + 0.154952 prot_Q6P2K2 -> Adrenic Acid + Coenzyme A + Proton | cytoplasm | - | Acot2 | -
Palmitoyl Coenzyme A Hydrolase | Adrenoyl Coenzyme A + Water + 0.145091 prot_Q91X34 -> Adrenic Acid + Coenzyme A + Proton | cytoplasm | - | Baat | -
Palmitoyl Coenzyme A Hydrolase | Adrenoyl Coenzyme A + Water + 0.0567167 prot_A0A1Y7VK62 -> Adrenic Acid + Coenzyme A + Proton | cytoplasm | - | Acot4 | -
Palmitoyl Coenzyme A Hydrolase | Adrenoyl Coenzyme A + Water + 0.0973861 prot_A0A1Y7VMZ4 -> Adrenic Acid + Coenzyme A + Proton | cytoplasm | - | Acot3 | -
Palmitoyl Coenzyme A Hydrolase | Adrenoyl Coenzyme A + Water + 0.145987 prot_B2RTE4 -> Adrenic Acid + Coenzyme A + Proton | cytoplasm | - | Acot6 | -
Carnitine transferase | Arachidoyl Coenzyme A + L-Carnitine + 0.0468729 prot_Q3UIM5 -> Eicosanoylcarnitine + Coenzyme A | cytoplasm | - | Cpt1b | -
Carnitine transferase (reversible) | Eicosanoylcarnitine + Coenzyme A + 0.0468729 prot_Q3UIM5 -> Arachidoyl Coenzyme A + L-Carnitine | cytoplasm | - | Cpt1b | -
Carnitine transferase | Arachidoyl Coenzyme A + L-Carnitine + 0.0469575 prot_A8ASF5 -> Eicosanoylcarnitine + Coenzyme A | cytoplasm | - | Cpt1a | -
Carnitine transferase (reversible) | Eicosanoylcarnitine + Coenzyme A + 0.0469575 prot_A8ASF5 -> Arachidoyl Coenzyme A + L-Carnitine | cytoplasm | - | Cpt1a | -
Carnitine transferase | Arachidoyl Coenzyme A + L-Carnitine + 0.540558 prot_A0A1D5RLH1 -> Eicosanoylcarnitine + Coenzyme A | cytoplasm | - | Cpt1c | -
Carnitine transferase (reversible) | Eicosanoylcarnitine + Coenzyme A + 0.598714 prot_A0A1D5RLH1 -> Arachidoyl Coenzyme A + L-Carnitine | cytoplasm | - | Cpt1c | -
Production of Decanoylcarnitine | L-Carnitine + Decanoyl Coenzyme A (N-C10:0 Coenzyme A) + 0.0469575 prot_A8ASF5 -> Decanoyl Carnitine + Coenzyme A | cytoplasm | - | Cpt1a | -
Production of Decanoylcarnitine (reversible) | Decanoyl Carnitine + Coenzyme A + 0.0469575 prot_A8ASF5 -> L-Carnitine + Decanoyl Coenzyme A (N-C10:0 Coenzyme A) | cytoplasm | - | Cpt1a | -
Production of Decanoylcarnitine | L-Carnitine + Decanoyl Coenzyme A (N-C10:0 Coenzyme A) + 0.0468729 prot_Q3UIM5 -> Decanoyl Carnitine + Coenzyme A | cytoplasm | - | Cpt1b | -
Production of Decanoylcarnitine (reversible) | Decanoyl Carnitine + Coenzyme A + 0.0468729 prot_Q3UIM5 -> L-Carnitine + Decanoyl Coenzyme A (N-C10:0 Coenzyme A) | cytoplasm | - | Cpt1b | -
Production of Decanoylcarnitine | L-Carnitine + Decanoyl Coenzyme A (N-C10:0 Coenzyme A) + 0.540558 prot_A0A1D5RLH1 -> Decanoyl Carnitine + Coenzyme A | cytoplasm | - | Cpt1c | -
Production of Decanoylcarnitine (reversible) | Decanoyl Carnitine + Coenzyme A + 0.598714 prot_A0A1D5RLH1 -> L-Carnitine + Decanoyl Coenzyme A (N-C10:0 Coenzyme A) | cytoplasm | - | Cpt1c | -
Production of Decenoylcarnitine | Decenoyl Coenzyme A + L-Carnitine + 0.0469575 prot_A8ASF5 -> Decenoyl Carnitine + Coenzyme A | cytoplasm | - | Cpt1a | -
Production of Decenoylcarnitine (reversible) | Decenoyl Carnitine + Coenzyme A + 0.0469575 prot_A8ASF5 -> Decenoyl Coenzyme A + L-Carnitine | cytoplasm | - | Cpt1a | -
Production of Decenoylcarnitine | Decenoyl Coenzyme A + L-Carnitine + 0.0468729 prot_Q3UIM5 -> Decenoyl Carnitine + Coenzyme A | cytoplasm | - | Cpt1b | -
Production of Decenoylcarnitine (reversible) | Decenoyl Carnitine + Coenzyme A + 0.0468729 prot_Q3UIM5 -> Decenoyl Coenzyme A + L-Carnitine | cytoplasm | - | Cpt1b | -
Production of Decenoylcarnitine | Decenoyl Coenzyme A + L-Carnitine + 0.540558 prot_A0A1D5RLH1 -> Decenoyl Carnitine + Coenzyme A | cytoplasm | - | Cpt1c | -
Production of Decenoylcarnitine (reversible) | Decenoyl Carnitine + Coenzyme A + 0.598714 prot_A0A1D5RLH1 -> Decenoyl Coenzyme A + L-Carnitine | cytoplasm | - | Cpt1c | -
Production of Decadienoylcarnitine | L-Carnitine + Decadienoyl Coenzyme A + 0.0469575 prot_A8ASF5 -> Coenzyme A + Decadienoyl Carnitine | cytoplasm | - | Cpt1a | -
Production of Decadienoylcarnitine (reversible) | Coenzyme A + Decadienoyl Carnitine + 0.0469575 prot_A8ASF5 -> L-Carnitine + Decadienoyl Coenzyme A | cytoplasm | - | Cpt1a | -
Production of Decadienoylcarnitine | L-Carnitine + Decadienoyl Coenzyme A + 0.0468729 prot_Q3UIM5 -> Coenzyme A + Decadienoyl Carnitine | cytoplasm | - | Cpt1b | -
Production of Decadienoylcarnitine (reversible) | Coenzyme A + Decadienoyl Carnitine + 0.0468729 prot_Q3UIM5 -> L-Carnitine + Decadienoyl Coenzyme A | cytoplasm | - | Cpt1b | -
Production of Decadienoylcarnitine | L-Carnitine + Decadienoyl Coenzyme A + 0.540558 prot_A0A1D5RLH1 -> Coenzyme A + Decadienoyl Carnitine | cytoplasm | - | Cpt1c | -
Production of Decadienoylcarnitine (reversible) | Coenzyme A + Decadienoyl Carnitine + 0.211927 prot_A0A1D5RLH1 -> L-Carnitine + Decadienoyl Coenzyme A | cytoplasm | - | Cpt1c | -
Production of sebacoylcarnitine | L-Carnitine + 0.0469575 prot_A8ASF5 + Sebacoyl Coenzyme A -> Sebacoyl Carnitine + Coenzyme A | cytoplasm | - | Cpt1a | -
Transport of sebacoyl carnitine into cytosol (reversible) | Sebacoyl Carnitine [cytoplasm] + 0.99028 prot_Q7TPW6 [cytoplasm] -> Sebacoyl Carnitine [peroxisome] | several | - | Slc25a20 | -
Transport of sebacoyl carnitine into cytosol | Sebacoyl Carnitine [peroxisome] + 0.99028 prot_Q7TPW6 [cytoplasm] -> Sebacoyl Carnitine [cytoplasm] | several | - | Slc25a20 | -
Production of sebacoylcarnitine (reversible) | Sebacoyl Carnitine + Coenzyme A + 0.0469575 prot_A8ASF5 -> L-Carnitine + Sebacoyl Coenzyme A | cytoplasm | - | Cpt1a | -
Production of sebacoylcarnitine | L-Carnitine + 0.0468729 prot_Q3UIM5 + Sebacoyl Coenzyme A -> Sebacoyl Carnitine + Coenzyme A | cytoplasm | - | Cpt1b | -
Production of sebacoylcarnitine (reversible) | Sebacoyl Carnitine + Coenzyme A + 0.0468729 prot_Q3UIM5 -> L-Carnitine + Sebacoyl Coenzyme A | cytoplasm | - | Cpt1b | -
Production of sebacoylcarnitine | L-Carnitine + 0.540558 prot_A0A1D5RLH1 + Sebacoyl Coenzyme A -> Sebacoyl Carnitine + Coenzyme A | cytoplasm | - | Cpt1c | -
Production of sebacoylcarnitine (reversible) | Sebacoyl Carnitine + Coenzyme A + 0.598714 prot_A0A1D5RLH1 -> L-Carnitine + Sebacoyl Coenzyme A | cytoplasm | - | Cpt1c | -
Production of 3-OHdecanoylcarnitinec | (S)-3-Hydroxydecanoyl Coenzyme A + L-Carnitine + 0.0469575 prot_A8ASF5 -> 3-Hydroxydecanoylcarnitine + Coenzyme A | cytoplasm | - | Cpt1a | -
Production of 3-OHdecanoylcarnitinec (reversible) | 3-Hydroxydecanoylcarnitine + Coenzyme A + 0.0469575 prot_A8ASF5 -> (S)-3-Hydroxydecanoyl Coenzyme A + L-Carnitine | cytoplasm | - | Cpt1a | -
Production of 3-OHdecanoylcarnitinec | (S)-3-Hydroxydecanoyl Coenzyme A + L-Carnitine + 0.0468729 prot_Q3UIM5 -> 3-Hydroxydecanoylcarnitine + Coenzyme A | cytoplasm | - | Cpt1b | -
Production of 3-OHdecanoylcarnitinec (reversible) | 3-Hydroxydecanoylcarnitine + Coenzyme A + 0.0468729 prot_Q3UIM5 -> (S)-3-Hydroxydecanoyl Coenzyme A + L-Carnitine | cytoplasm | - | Cpt1b | -
Production of 3-OHdecanoylcarnitinec | (S)-3-Hydroxydecanoyl Coenzyme A + L-Carnitine + 0.540558 prot_A0A1D5RLH1 -> 3-Hydroxydecanoylcarnitine + Coenzyme A | cytoplasm | - | Cpt1c | -
Production of 3-OHdecanoylcarnitinec (reversible) | 3-Hydroxydecanoylcarnitine + Coenzyme A + 0.526583 prot_A0A1D5RLH1 -> (S)-3-Hydroxydecanoyl Coenzyme A + L-Carnitine | cytoplasm | - | Cpt1c | -
Transport of (S)-3-Hydroxydecanoyl-CoA from mitochondria into the cytosol (reversible) | (S)-3-Hydroxydecanoyl Coenzyme A [cytoplasm] + 0.217395 prot_D3Z563 [cytoplasm] -> (S)-3-Hydroxydecanoyl Coenzyme A [mitochondrion] | several | - | Dbi | -
Enoyl-CoA hydratase (C10:0) | (S)-3-Hydroxydecanoyl Coenzyme A [mitochondrion] + 0.00154275 prot_Q8BH95 [cytoplasm] + 0.00405221 prot_Q8BMS1 [cytoplasm] + 0.00157104 prot_Q9R0Z4 [cytoplasm] -> Trans-Dec-2-Enoyl Coenzyme A [mitochondrion] + Water [mitochondrion] | several | 4.2.1.17, 4.2.1.74 | Hadha and Ehhadh and Echs1 | -
Trans-2-enoyl-CoA reductase (NADPH) (C10:0) | Trans-Dec-2-Enoyl Coenzyme A [mitochondrion] + Proton [mitochondrion] + Nicotinamide Adenine Dinucleotide Phosphate - Reduced [mitochondrion] + 0.821066 prot_D6RHN4 [cytoplasm] -> Decanoyl Coenzyme A (N-C10:0 Coenzyme A) [mitochondrion] + Nicotinamide Adenine Dinucleotide Phosphate [mitochondrion] | several | 1.3.1.8 | Pecr | -
Acetyl-CoA C-acyltransferase (C12:0) | Acetyl Coenzyme A [mitochondrion] + Decanoyl Coenzyme A (N-C10:0 Coenzyme A) [mitochondrion] + 0.16514 prot_A0A0G2JER1 [cytoplasm] + 1.54188 prot_Q3UKH3 [cytoplasm] -> 3-Oxododecanoyl Coenzyme A [mitochondrion] + Coenzyme A [mitochondrion] | several | 2.3.1.9 | Acaa2 and Hadhb | -
Acetyl-CoA C-acyltransferase (C12:0) (reversible) | 3-Oxododecanoyl Coenzyme A [mitochondrion] + Coenzyme A [mitochondrion] + 0.16432 prot_A0A0G2JER1 [cytoplasm] + 1.53423 prot_Q3UKH3 [cytoplasm] -> Acetyl Coenzyme A [mitochondrion] + Decanoyl Coenzyme A (N-C10:0 Coenzyme A) [mitochondrion] | several | 2.3.1.9 | Acaa2 and Hadhb | -
Acetyl-CoA C-acyltransferase (C10:0) | Acetyl Coenzyme A [mitochondrion] + Octanoyl Coenzyme A (N-C8:0 Coenzyme A) [mitochondrion] + 0.16514 prot_A0A0G2JER1 [cytoplasm] + 1.54188 prot_Q3UKH3 [cytoplasm] -> 3-Oxodecanoyl Coenzyme A [mitochondrion] + Coenzyme A [mitochondrion] | several | 2.3.1.16, 2.3.1.9 | Acaa2 and Hadhb | -
Acetyl-CoA C-acyltransferase (C10:0) (reversible) | 3-Oxodecanoyl Coenzyme A [mitochondrion] + Coenzyme A [mitochondrion] + 0.16432 prot_A0A0G2JER1 [cytoplasm] + 1.53423 prot_Q3UKH3 [cytoplasm] -> Acetyl Coenzyme A [mitochondrion] + Octanoyl Coenzyme A (N-C8:0 Coenzyme A) [mitochondrion] | several | 2.3.1.16, 2.3.1.9 | Acaa2 and Hadhb | -
Acetyl-CoA C-acyltransferase (C10:0) | Acetyl Coenzyme A [mitochondrion] + Octanoyl Coenzyme A (N-C8:0 Coenzyme A) [mitochondrion] + 0.00138272 prot_A0A0G2JER1 [cytoplasm] + 0.0135787 prot_Q8VCH0 [cytoplasm] -> 3-Oxodecanoyl Coenzyme A [mitochondrion] + Coenzyme A [mitochondrion] | several | 2.3.1.16, 2.3.1.9 | Hadhb and Acaa1b | -
Acetyl-CoA C-acyltransferase (C10:0) (reversible) | 3-Oxodecanoyl Coenzyme A [mitochondrion] + Coenzyme A [mitochondrion] + 0.00138272 prot_A0A0G2JER1 [cytoplasm] + 0.0135787 prot_Q8VCH0 [cytoplasm] -> Acetyl Coenzyme A [mitochondrion] + Octanoyl Coenzyme A (N-C8:0 Coenzyme A) [mitochondrion] | several | 2.3.1.16, 2.3.1.9 | Hadhb and Acaa1b | -
Acetyl-CoA C-acyltransferase (C12:0) | Acetyl Coenzyme A [mitochondrion] + Decanoyl Coenzyme A (N-C10:0 Coenzyme A) [mitochondrion] + 0.00138272 prot_A0A0G2JER1 [cytoplasm] + 0.0135787 prot_Q8VCH0 [cytoplasm] -> 3-Oxododecanoyl Coenzyme A [mitochondrion] + Coenzyme A [mitochondrion] | several | 2.3.1.9 | Hadhb and Acaa1b | -
Acetyl-CoA C-acyltransferase (C12:0) (reversible) | 3-Oxododecanoyl Coenzyme A [mitochondrion] + Coenzyme A [mitochondrion] + 0.00138272 prot_A0A0G2JER1 [cytoplasm] + 0.0135787 prot_Q8VCH0 [cytoplasm] -> Acetyl Coenzyme A [mitochondrion] + Decanoyl Coenzyme A (N-C10:0 Coenzyme A) [mitochondrion] | several | 2.3.1.9 | Hadhb and Acaa1b | -
Acetyl Coa carboxylase  mitochondrial | Acetyl Coenzyme A [mitochondrion] + Adenosine Triphosphate [mitochondrion] + Bicarbonate [mitochondrion] + 0.272456 prot_Q8R5C9 [cytoplasm] -> Adenosine Diphosphate [mitochondrion] + Proton [mitochondrion] + Malonyl Coenzyme A [mitochondrion] + Orthophosphate [mitochondrion] | several | 6.4.1.2 | Acacb | -
Malonyl-CoA Decarboxylase, mitochondrial | Proton [mitochondrion] + Malonyl Coenzyme A [mitochondrion] + 0.22734 prot_Q9QXE6 [cytoplasm] -> Acetyl Coenzyme A [mitochondrion] + Carbon Dioxide [mitochondrion] | several | 4.1.1.9 | Mlycd | -
Carnitine O aceyltransferase  mitochondrial (reversible) | Acetyl Coenzyme A [mitochondrion] + L-Carnitine [mitochondrion] + 0.195369 prot_H7BX88 [cytoplasm] -> O-Acetylcarnitine [mitochondrion] + Coenzyme A [mitochondrion] | several | 2.3.1.7 | Crat | -
Carnitine O aceyltransferase  mitochondrial | O-Acetylcarnitine [mitochondrion] + Coenzyme A [mitochondrion] + 0.195369 prot_H7BX88 [cytoplasm] -> Acetyl Coenzyme A [mitochondrion] + L-Carnitine [mitochondrion] | several | 2.3.1.7 | Crat | -
Acetyl Coenzyme A C-Acyltransferase (reversible) | Cis,Cis-Palmito-7,10-Dienoyl Coenzyme A [mitochondrion] + Acetyl Coenzyme A [mitochondrion] + 1.54188 prot_Q3UKH3 [cytoplasm] -> 3-Oxolinoleoyl Coenzyme A [mitochondrion] + Coenzyme A [mitochondrion] | several | - | Acaa2 | -
Acetyl Coenzyme A C-Acyltransferase | 3-Oxolinoleoyl Coenzyme A [mitochondrion] + Coenzyme A [mitochondrion] + 1.53423 prot_Q3UKH3 [cytoplasm] -> Cis,Cis-Palmito-7,10-Dienoyl Coenzyme A [mitochondrion] + Acetyl Coenzyme A [mitochondrion] | several | - | Acaa2 | -
RE1517M | Cis,Cis-Palmito-7,10-Dienoyl Coenzyme A [mitochondrion] + Flavin Adenine Dinucleotide Oxidized [mitochondrion] + 71.26 prot_A0A0R4J083 [cytoplasm] -> Trans,Cis,Cis-2,7,10-Hexadecatrienoyl Coenzyme A [mitochondrion] + Flavin Adenine Dinucleotide Reduced [mitochondrion] | several | - | Acadl | -
RE1517M (reversible) | Trans,Cis,Cis-2,7,10-Hexadecatrienoyl Coenzyme A [mitochondrion] + Flavin Adenine Dinucleotide Reduced [mitochondrion] + 71.26 prot_A0A0R4J083 [cytoplasm] -> Cis,Cis-Palmito-7,10-Dienoyl Coenzyme A [mitochondrion] + Flavin Adenine Dinucleotide Oxidized [mitochondrion] | several | - | Acadl | -
RE1517M | Cis,Cis-Palmito-7,10-Dienoyl Coenzyme A [mitochondrion] + Flavin Adenine Dinucleotide Oxidized [mitochondrion] + 5.60607 prot_A2A848 [cytoplasm] -> Trans,Cis,Cis-2,7,10-Hexadecatrienoyl Coenzyme A [mitochondrion] + Flavin Adenine Dinucleotide Reduced [mitochondrion] | several | - | Acox1 | -
RE1517M (reversible) | Trans,Cis,Cis-2,7,10-Hexadecatrienoyl Coenzyme A [mitochondrion] + Flavin Adenine Dinucleotide Reduced [mitochondrion] + 5.60607 prot_A2A848 [cytoplasm] -> Cis,Cis-Palmito-7,10-Dienoyl Coenzyme A [mitochondrion] + Flavin Adenine Dinucleotide Oxidized [mitochondrion] | several | - | Acox1 | -
Acetyl Coenzyme A C-Acyltransferase (reversible) | Cis,Cis-Palmito-7,10-Dienoyl Coenzyme A [mitochondrion] + Acetyl Coenzyme A [mitochondrion] + 0.408081 prot_A0A0G2JER1 [cytoplasm] -> 3-Oxolinoleoyl Coenzyme A [mitochondrion] + Coenzyme A [mitochondrion] | several | - | Hadhb | -
Acetyl Coenzyme A C-Acyltransferase | 3-Oxolinoleoyl Coenzyme A [mitochondrion] + Coenzyme A [mitochondrion] + 0.673437 prot_A0A0G2JER1 [cytoplasm] -> Cis,Cis-Palmito-7,10-Dienoyl Coenzyme A [mitochondrion] + Acetyl Coenzyme A [mitochondrion] | several | - | Hadhb | -
Acetyl Coenzyme A C-Acyltransferase (reversible) | Cis,Cis-Palmito-7,10-Dienoyl Coenzyme A [mitochondrion] + Acetyl Coenzyme A [mitochondrion] + 0.00405221 prot_Q8BMS1 [cytoplasm] -> 3-Oxolinoleoyl Coenzyme A [mitochondrion] + Coenzyme A [mitochondrion] | several | - | Hadha | -
Acetyl Coenzyme A C-Acyltransferase | 3-Oxolinoleoyl Coenzyme A [mitochondrion] + Coenzyme A [mitochondrion] + 0.00405221 prot_Q8BMS1 [cytoplasm] -> Cis,Cis-Palmito-7,10-Dienoyl Coenzyme A [mitochondrion] + Acetyl Coenzyme A [mitochondrion] | several | - | Hadha | -
Acetyl Coenzyme A C-Acyltransferase (reversible) | Cis,Cis-Myristo-5,8-Dienoyl Coenzyme A [mitochondrion] + Acetyl Coenzyme A [mitochondrion] + 1.54188 prot_Q3UKH3 [cytoplasm] -> 3-Oxo-Cis,Cis-7,10-Hexadecadienoyl Coenzyme A [mitochondrion] + Coenzyme A [mitochondrion] | several | - | Acaa2 | -
3-Hydroxyacyl Coenzyme A Dehydrogenase (reversible) | 3-Oxo-Cis,Cis-7,10-Hexadecadienoyl Coenzyme A [mitochondrion] + Proton [mitochondrion] + Nicotinamide Adenine Dinucleotide - Reduced [mitochondrion] + 0.112645 prot_P51660 [cytoplasm] -> (3S)-3-Hydroxy-Cis,Cis-Palmito-7,10-Dienoyl Coenzyme A [mitochondrion] + Nicotinamide Adenine Dinucleotide [mitochondrion] | several | - | Hsd17b4 | -
Enoyl Coenzyme A Hydratase (reversible) | (3S)-3-Hydroxy-Cis,Cis-Palmito-7,10-Dienoyl Coenzyme A [mitochondrion] + 0.00154275 prot_Q8BH95 [cytoplasm] -> Trans,Cis,Cis-2,7,10-Hexadecatrienoyl Coenzyme A [mitochondrion] + Water [mitochondrion] | several | - | Echs1 | -
Enoyl Coenzyme A Hydratase | Trans,Cis,Cis-2,7,10-Hexadecatrienoyl Coenzyme A [mitochondrion] + Water [mitochondrion] + 0.00154275 prot_Q8BH95 [cytoplasm] -> (3S)-3-Hydroxy-Cis,Cis-Palmito-7,10-Dienoyl Coenzyme A [mitochondrion] | several | - | Echs1 | -
Enoyl Coenzyme A Hydratase (reversible) | (3S)-3-Hydroxy-Cis,Cis-Palmito-7,10-Dienoyl Coenzyme A [mitochondrion] + 0.00405221 prot_Q8BMS1 [cytoplasm] -> Trans,Cis,Cis-2,7,10-Hexadecatrienoyl Coenzyme A [mitochondrion] + Water [mitochondrion] | several | - | Hadha | -
Enoyl Coenzyme A Hydratase | Trans,Cis,Cis-2,7,10-Hexadecatrienoyl Coenzyme A [mitochondrion] + Water [mitochondrion] + 0.00405221 prot_Q8BMS1 [cytoplasm] -> (3S)-3-Hydroxy-Cis,Cis-Palmito-7,10-Dienoyl Coenzyme A [mitochondrion] | several | - | Hadha | -
Enoyl Coenzyme A Hydratase (reversible) | (3S)-3-Hydroxy-Cis,Cis-Palmito-7,10-Dienoyl Coenzyme A [mitochondrion] + 0.00157104 prot_Q9R0Z4 [cytoplasm] -> Trans,Cis,Cis-2,7,10-Hexadecatrienoyl Coenzyme A [mitochondrion] + Water [mitochondrion] | several | - | Ehhadh | -
Enoyl Coenzyme A Hydratase | Trans,Cis,Cis-2,7,10-Hexadecatrienoyl Coenzyme A [mitochondrion] + Water [mitochondrion] + 0.00157104 prot_Q9R0Z4 [cytoplasm] -> (3S)-3-Hydroxy-Cis,Cis-Palmito-7,10-Dienoyl Coenzyme A [mitochondrion] | several | - | Ehhadh | -
Enoyl Coenzyme A Hydratase (reversible) | (3S)-3-Hydroxy-Cis,Cis-Palmito-7,10-Dienoyl Coenzyme A [mitochondrion] + 0.000219595 prot_A0A0G2JER1 [cytoplasm] -> Trans,Cis,Cis-2,7,10-Hexadecatrienoyl Coenzyme A [mitochondrion] + Water [mitochondrion] | several | - | Hadhb | -
Enoyl Coenzyme A Hydratase | Trans,Cis,Cis-2,7,10-Hexadecatrienoyl Coenzyme A [mitochondrion] + Water [mitochondrion] + 0.000219595 prot_A0A0G2JER1 [cytoplasm] -> (3S)-3-Hydroxy-Cis,Cis-Palmito-7,10-Dienoyl Coenzyme A [mitochondrion] | several | - | Hadhb | -
3-Hydroxyacyl Coenzyme A Dehydrogenase | (3S)-3-Hydroxy-Cis,Cis-Palmito-7,10-Dienoyl Coenzyme A [mitochondrion] + Nicotinamide Adenine Dinucleotide [mitochondrion] + 0.112645 prot_P51660 [cytoplasm] -> 3-Oxo-Cis,Cis-7,10-Hexadecadienoyl Coenzyme A [mitochondrion] + Proton [mitochondrion] + Nicotinamide Adenine Dinucleotide - Reduced [mitochondrion] | several | - | Hsd17b4 | -
3-Hydroxyacyl Coenzyme A Dehydrogenase (reversible) | 3-Oxo-Cis,Cis-7,10-Hexadecadienoyl Coenzyme A [mitochondrion] + Proton [mitochondrion] + Nicotinamide Adenine Dinucleotide - Reduced [mitochondrion] + 0.0132407 prot_Q9R0Z4 [cytoplasm] -> (3S)-3-Hydroxy-Cis,Cis-Palmito-7,10-Dienoyl Coenzyme A [mitochondrion] + Nicotinamide Adenine Dinucleotide [mitochondrion] | several | - | Ehhadh | -
3-Hydroxyacyl Coenzyme A Dehydrogenase | (3S)-3-Hydroxy-Cis,Cis-Palmito-7,10-Dienoyl Coenzyme A [mitochondrion] + Nicotinamide Adenine Dinucleotide [mitochondrion] + 0.137958 prot_Q9R0Z4 [cytoplasm] -> 3-Oxo-Cis,Cis-7,10-Hexadecadienoyl Coenzyme A [mitochondrion] + Proton [mitochondrion] + Nicotinamide Adenine Dinucleotide - Reduced [mitochondrion] | several | - | Ehhadh | -
3-Hydroxyacyl Coenzyme A Dehydrogenase (reversible) | 3-Oxo-Cis,Cis-7,10-Hexadecadienoyl Coenzyme A [mitochondrion] + Proton [mitochondrion] + Nicotinamide Adenine Dinucleotide - Reduced [mitochondrion] + 0.00526876 prot_Q61425 [cytoplasm] -> (3S)-3-Hydroxy-Cis,Cis-Palmito-7,10-Dienoyl Coenzyme A [mitochondrion] + Nicotinamide Adenine Dinucleotide [mitochondrion] | several | - | Hadh | -
3-Hydroxyacyl Coenzyme A Dehydrogenase | (3S)-3-Hydroxy-Cis,Cis-Palmito-7,10-Dienoyl Coenzyme A [mitochondrion] + Nicotinamide Adenine Dinucleotide [mitochondrion] + 0.00526876 prot_Q61425 [cytoplasm] -> 3-Oxo-Cis,Cis-7,10-Hexadecadienoyl Coenzyme A [mitochondrion] + Proton [mitochondrion] + Nicotinamide Adenine Dinucleotide - Reduced [mitochondrion] | several | - | Hadh | -
3-Hydroxyacyl Coenzyme A Dehydrogenase (reversible) | 3-Oxo-Cis,Cis-7,10-Hexadecadienoyl Coenzyme A [mitochondrion] + Proton [mitochondrion] + Nicotinamide Adenine Dinucleotide - Reduced [mitochondrion] + 1.87659 prot_A2AFQ2 [cytoplasm] -> (3S)-3-Hydroxy-Cis,Cis-Palmito-7,10-Dienoyl Coenzyme A [mitochondrion] + Nicotinamide Adenine Dinucleotide [mitochondrion] | several | - | Hsd17b10 | -
3-Hydroxyacyl Coenzyme A Dehydrogenase | (3S)-3-Hydroxy-Cis,Cis-Palmito-7,10-Dienoyl Coenzyme A [mitochondrion] + Nicotinamide Adenine Dinucleotide [mitochondrion] + 1.87659 prot_A2AFQ2 [cytoplasm] -> 3-Oxo-Cis,Cis-7,10-Hexadecadienoyl Coenzyme A [mitochondrion] + Proton [mitochondrion] + Nicotinamide Adenine Dinucleotide - Reduced [mitochondrion] | several | - | Hsd17b10 | -
Acetyl Coenzyme A C-Acyltransferase | 3-Oxo-Cis,Cis-7,10-Hexadecadienoyl Coenzyme A [mitochondrion] + Coenzyme A [mitochondrion] + 1.53423 prot_Q3UKH3 [cytoplasm] -> Cis,Cis-Myristo-5,8-Dienoyl Coenzyme A [mitochondrion] + Acetyl Coenzyme A [mitochondrion] | several | - | Acaa2 | -
RE1518M | Cis,Cis-Myristo-5,8-Dienoyl Coenzyme A [mitochondrion] + Flavin Adenine Dinucleotide Oxidized [mitochondrion] + 71.26 prot_A0A0R4J083 [cytoplasm] -> Trans-2-Cis,Cis-5,8-Tetradecatrienoyl Coenzyme A [mitochondrion] + Flavin Adenine Dinucleotide Reduced [mitochondrion] | several | - | Acadl | -
RE1518M (reversible) | Trans-2-Cis,Cis-5,8-Tetradecatrienoyl Coenzyme A [mitochondrion] + Flavin Adenine Dinucleotide Reduced [mitochondrion] + 71.26 prot_A0A0R4J083 [cytoplasm] -> Cis,Cis-Myristo-5,8-Dienoyl Coenzyme A [mitochondrion] + Flavin Adenine Dinucleotide Oxidized [mitochondrion] | several | - | Acadl | -
RE1518M | Cis,Cis-Myristo-5,8-Dienoyl Coenzyme A [mitochondrion] + Flavin Adenine Dinucleotide Oxidized [mitochondrion] + 5.60607 prot_A2A848 [cytoplasm] -> Trans-2-Cis,Cis-5,8-Tetradecatrienoyl Coenzyme A [mitochondrion] + Flavin Adenine Dinucleotide Reduced [mitochondrion] | several | - | Acox1 | -
RE1518M (reversible) | Trans-2-Cis,Cis-5,8-Tetradecatrienoyl Coenzyme A [mitochondrion] + Flavin Adenine Dinucleotide Reduced [mitochondrion] + 5.60607 prot_A2A848 [cytoplasm] -> Cis,Cis-Myristo-5,8-Dienoyl Coenzyme A [mitochondrion] + Flavin Adenine Dinucleotide Oxidized [mitochondrion] | several | - | Acox1 | -
Acetyl Coenzyme A C-Acyltransferase (reversible) | Cis,Cis-Myristo-5,8-Dienoyl Coenzyme A [mitochondrion] + Acetyl Coenzyme A [mitochondrion] + 0.408081 prot_A0A0G2JER1 [cytoplasm] -> 3-Oxo-Cis,Cis-7,10-Hexadecadienoyl Coenzyme A [mitochondrion] + Coenzyme A [mitochondrion] | several | - | Hadhb | -
Acetyl Coenzyme A C-Acyltransferase | 3-Oxo-Cis,Cis-7,10-Hexadecadienoyl Coenzyme A [mitochondrion] + Coenzyme A [mitochondrion] + 0.673437 prot_A0A0G2JER1 [cytoplasm] -> Cis,Cis-Myristo-5,8-Dienoyl Coenzyme A [mitochondrion] + Acetyl Coenzyme A [mitochondrion] | several | - | Hadhb | -
Acetyl Coenzyme A C-Acyltransferase (reversible) | Cis,Cis-Myristo-5,8-Dienoyl Coenzyme A [mitochondrion] + Acetyl Coenzyme A [mitochondrion] + 0.00405221 prot_Q8BMS1 [cytoplasm] -> 3-Oxo-Cis,Cis-7,10-Hexadecadienoyl Coenzyme A [mitochondrion] + Coenzyme A [mitochondrion] | several | - | Hadha | -
Acetyl Coenzyme A C-Acyltransferase | 3-Oxo-Cis,Cis-7,10-Hexadecadienoyl Coenzyme A [mitochondrion] + Coenzyme A [mitochondrion] + 0.00405221 prot_Q8BMS1 [cytoplasm] -> Cis,Cis-Myristo-5,8-Dienoyl Coenzyme A [mitochondrion] + Acetyl Coenzyme A [mitochondrion] | several | - | Hadha | -
Acyl Coenzyme A Oxidase | Cis,Cis-Myristo-5,8-Dienoyl Coenzyme A [mitochondrion] + Oxygen [mitochondrion] + 5.60607 prot_A2A848 [cytoplasm] -> Trans-2-Cis,Cis-5,8-Tetradecatrienoyl Coenzyme A [mitochondrion] + Hydrogen Peroxide [mitochondrion] | several | - | Acox1 | -
Enoyl Coenzyme A Hydratase | Trans-2-Cis,Cis-5,8-Tetradecatrienoyl Coenzyme A [mitochondrion] + Water [mitochondrion] + 0.00154275 prot_Q8BH95 [cytoplasm] -> 3(S)-Hydroxy-5Z,8Z-Tetradecadienoyl Coenzyme A [mitochondrion] | several | - | Echs1 | -
Enoyl Coenzyme A Hydratase (reversible) | 3(S)-Hydroxy-5Z,8Z-Tetradecadienoyl Coenzyme A [mitochondrion] + 0.00154275 prot_Q8BH95 [cytoplasm] -> Trans-2-Cis,Cis-5,8-Tetradecatrienoyl Coenzyme A [mitochondrion] + Water [mitochondrion] | several | - | Echs1 | -
Enoyl Coenzyme A Hydratase | Trans-2-Cis,Cis-5,8-Tetradecatrienoyl Coenzyme A [mitochondrion] + Water [mitochondrion] + 0.00405221 prot_Q8BMS1 [cytoplasm] -> 3(S)-Hydroxy-5Z,8Z-Tetradecadienoyl Coenzyme A [mitochondrion] | several | - | Hadha | -
Enoyl Coenzyme A Hydratase (reversible) | 3(S)-Hydroxy-5Z,8Z-Tetradecadienoyl Coenzyme A [mitochondrion] + 0.00405221 prot_Q8BMS1 [cytoplasm] -> Trans-2-Cis,Cis-5,8-Tetradecatrienoyl Coenzyme A [mitochondrion] + Water [mitochondrion] | several | - | Hadha | -
Enoyl Coenzyme A Hydratase | Trans-2-Cis,Cis-5,8-Tetradecatrienoyl Coenzyme A [mitochondrion] + Water [mitochondrion] + 0.00157104 prot_Q9R0Z4 [cytoplasm] -> 3(S)-Hydroxy-5Z,8Z-Tetradecadienoyl Coenzyme A [mitochondrion] | several | - | Ehhadh | -
Enoyl Coenzyme A Hydratase (reversible) | 3(S)-Hydroxy-5Z,8Z-Tetradecadienoyl Coenzyme A [mitochondrion] + 0.00157104 prot_Q9R0Z4 [cytoplasm] -> Trans-2-Cis,Cis-5,8-Tetradecatrienoyl Coenzyme A [mitochondrion] + Water [mitochondrion] | several | - | Ehhadh | -
Enoyl Coenzyme A Hydratase | Trans-2-Cis,Cis-5,8-Tetradecatrienoyl Coenzyme A [mitochondrion] + Water [mitochondrion] + 0.000219595 prot_A0A0G2JER1 [cytoplasm] -> 3(S)-Hydroxy-5Z,8Z-Tetradecadienoyl Coenzyme A [mitochondrion] | several | - | Hadhb | -
Enoyl Coenzyme A Hydratase (reversible) | 3(S)-Hydroxy-5Z,8Z-Tetradecadienoyl Coenzyme A [mitochondrion] + 0.000219595 prot_A0A0G2JER1 [cytoplasm] -> Trans-2-Cis,Cis-5,8-Tetradecatrienoyl Coenzyme A [mitochondrion] + Water [mitochondrion] | several | - | Hadhb | -
Dodecenoyl Coenzyme A Isomerase | Trans-2-Cis,Cis-5,8-Tetradecatrienoyl Coenzyme A [mitochondrion] + 0.014322 prot_A0A3Q4EC00 [cytoplasm] -> (3E,5Z,8Z)-Tetradecatrienoyl Coenzyme A [mitochondrion] | several | - | Eci1 | -
Dodecenoyl Coenzyme A Isomerase (reversible) | (3E,5Z,8Z)-Tetradecatrienoyl Coenzyme A [mitochondrion] + 0.014322 prot_A0A3Q4EC00 [cytoplasm] -> Trans-2-Cis,Cis-5,8-Tetradecatrienoyl Coenzyme A [mitochondrion] | several | - | Eci1 | -
Dodecenoyl Coenzyme A Isomerase | Trans-2-Cis,Cis-5,8-Tetradecatrienoyl Coenzyme A [mitochondrion] + 0.0214918 prot_Q3TCD4 [cytoplasm] -> (3E,5Z,8Z)-Tetradecatrienoyl Coenzyme A [mitochondrion] | several | - | Eci2 | -
Dodecenoyl Coenzyme A Isomerase (reversible) | (3E,5Z,8Z)-Tetradecatrienoyl Coenzyme A [mitochondrion] + 0.0214918 prot_Q3TCD4 [cytoplasm] -> Trans-2-Cis,Cis-5,8-Tetradecatrienoyl Coenzyme A [mitochondrion] | several | - | Eci2 | -
Dodecenoyl Coenzyme A Isomerase | Trans-2-Cis,Cis-5,8-Tetradecatrienoyl Coenzyme A [mitochondrion] + 0.0164871 prot_Q9R0Z4 [cytoplasm] -> (3E,5Z,8Z)-Tetradecatrienoyl Coenzyme A [mitochondrion] | several | - | Ehhadh | -
Dodecenoyl Coenzyme A Isomerase (reversible) | (3E,5Z,8Z)-Tetradecatrienoyl Coenzyme A [mitochondrion] + 0.0164871 prot_Q9R0Z4 [cytoplasm] -> Trans-2-Cis,Cis-5,8-Tetradecatrienoyl Coenzyme A [mitochondrion] | several | - | Ehhadh | -
RE3000M | (3E,5Z,8Z)-Tetradecatrienoyl Coenzyme A [mitochondrion] + 0.00205169 prot_O35459 [cytoplasm] -> Trans-2-Cis,Cis-4,8-Tetradecatrienoyl Coenzyme A [mitochondrion] | several | - | Ech1 | -
RE3000M (reversible) | Trans-2-Cis,Cis-4,8-Tetradecatrienoyl Coenzyme A [mitochondrion] + 0.00205169 prot_O35459 [cytoplasm] -> (3E,5Z,8Z)-Tetradecatrienoyl Coenzyme A [mitochondrion] | several | - | Ech1 | -
2,4-Dienoyl Coenzyme A Reductase (NADPH) | Trans-2-Cis,Cis-4,8-Tetradecatrienoyl Coenzyme A [mitochondrion] + Proton [mitochondrion] + Nicotinamide Adenine Dinucleotide Phosphate - Reduced [mitochondrion] + 3.09874 prot_Q4FJK0 [cytoplasm] -> Trans-3-Cis-8-Tetradecadienoyl Coenzyme A [mitochondrion] + Nicotinamide Adenine Dinucleotide Phosphate [mitochondrion] | several | - | Decr1 | -
2,4-Dienoyl Coenzyme A Reductase (NADPH) (reversible) | Trans-3-Cis-8-Tetradecadienoyl Coenzyme A [mitochondrion] + Nicotinamide Adenine Dinucleotide Phosphate [mitochondrion] + 3.02585 prot_Q4FJK0 [cytoplasm] -> Trans-2-Cis,Cis-4,8-Tetradecatrienoyl Coenzyme A [mitochondrion] + Proton [mitochondrion] + Nicotinamide Adenine Dinucleotide Phosphate - Reduced [mitochondrion] | several | - | Decr1 | -
Dodecenoyl Coenzyme A Isomerase (reversible) | Trans-3-Cis-8-Tetradecadienoyl Coenzyme A [mitochondrion] + 0.014322 prot_A0A3Q4EC00 [cytoplasm] -> Trans-2-Cis-8-Tetradecadienoyl Coenzyme A [mitochondrion] | several | - | Eci1 | -
Dodecenoyl Coenzyme A Isomerase | Trans-2-Cis-8-Tetradecadienoyl Coenzyme A [mitochondrion] + 0.014322 prot_A0A3Q4EC00 [cytoplasm] -> Trans-3-Cis-8-Tetradecadienoyl Coenzyme A [mitochondrion] | several | - | Eci1 | -
Dodecenoyl Coenzyme A Isomerase (reversible) | Trans-3-Cis-8-Tetradecadienoyl Coenzyme A [mitochondrion] + 0.0214918 prot_Q3TCD4 [cytoplasm] -> Trans-2-Cis-8-Tetradecadienoyl Coenzyme A [mitochondrion] | several | - | Eci2 | -
Dodecenoyl Coenzyme A Isomerase | Trans-2-Cis-8-Tetradecadienoyl Coenzyme A [mitochondrion] + 0.0214918 prot_Q3TCD4 [cytoplasm] -> Trans-3-Cis-8-Tetradecadienoyl Coenzyme A [mitochondrion] | several | - | Eci2 | -
Dodecenoyl Coenzyme A Isomerase (reversible) | Trans-3-Cis-8-Tetradecadienoyl Coenzyme A [mitochondrion] + 0.0164871 prot_Q9R0Z4 [cytoplasm] -> Trans-2-Cis-8-Tetradecadienoyl Coenzyme A [mitochondrion] | several | - | Ehhadh | -
Dodecenoyl Coenzyme A Isomerase | Trans-2-Cis-8-Tetradecadienoyl Coenzyme A [mitochondrion] + 0.0164871 prot_Q9R0Z4 [cytoplasm] -> Trans-3-Cis-8-Tetradecadienoyl Coenzyme A [mitochondrion] | several | - | Ehhadh | -
Enoyl Coenzyme A Hydratase | Trans-2-Cis-8-Tetradecadienoyl Coenzyme A [mitochondrion] + Water [mitochondrion] + 0.00154275 prot_Q8BH95 [cytoplasm] -> (3S)-3-Hydroxy-Cis-8-Tetradecenoyl Coenzyme A [mitochondrion] | several | - | Echs1 | -
Enoyl Coenzyme A Hydratase (reversible) | (3S)-3-Hydroxy-Cis-8-Tetradecenoyl Coenzyme A [mitochondrion] + 0.00154275 prot_Q8BH95 [cytoplasm] -> Trans-2-Cis-8-Tetradecadienoyl Coenzyme A [mitochondrion] + Water [mitochondrion] | several | - | Echs1 | -
Enoyl Coenzyme A Hydratase | Trans-2-Cis-8-Tetradecadienoyl Coenzyme A [mitochondrion] + Water [mitochondrion] + 0.00405221 prot_Q8BMS1 [cytoplasm] -> (3S)-3-Hydroxy-Cis-8-Tetradecenoyl Coenzyme A [mitochondrion] | several | - | Hadha | -
Enoyl Coenzyme A Hydratase (reversible) | (3S)-3-Hydroxy-Cis-8-Tetradecenoyl Coenzyme A [mitochondrion] + 0.00405221 prot_Q8BMS1 [cytoplasm] -> Trans-2-Cis-8-Tetradecadienoyl Coenzyme A [mitochondrion] + Water [mitochondrion] | several | - | Hadha | -
Enoyl Coenzyme A Hydratase | Trans-2-Cis-8-Tetradecadienoyl Coenzyme A [mitochondrion] + Water [mitochondrion] + 0.00157104 prot_Q9R0Z4 [cytoplasm] -> (3S)-3-Hydroxy-Cis-8-Tetradecenoyl Coenzyme A [mitochondrion] | several | - | Ehhadh | -
Enoyl Coenzyme A Hydratase (reversible) | (3S)-3-Hydroxy-Cis-8-Tetradecenoyl Coenzyme A [mitochondrion] + 0.00157104 prot_Q9R0Z4 [cytoplasm] -> Trans-2-Cis-8-Tetradecadienoyl Coenzyme A [mitochondrion] + Water [mitochondrion] | several | - | Ehhadh | -
Enoyl Coenzyme A Hydratase | Trans-2-Cis-8-Tetradecadienoyl Coenzyme A [mitochondrion] + Water [mitochondrion] + 0.000219595 prot_A0A0G2JER1 [cytoplasm] -> (3S)-3-Hydroxy-Cis-8-Tetradecenoyl Coenzyme A [mitochondrion] | several | - | Hadhb | -
Enoyl Coenzyme A Hydratase (reversible) | (3S)-3-Hydroxy-Cis-8-Tetradecenoyl Coenzyme A [mitochondrion] + 0.000219595 prot_A0A0G2JER1 [cytoplasm] -> Trans-2-Cis-8-Tetradecadienoyl Coenzyme A [mitochondrion] + Water [mitochondrion] | several | - | Hadhb | -
3-Hydroxyacyl Coenzyme A Dehydrogenase | (3S)-3-Hydroxy-Cis-8-Tetradecenoyl Coenzyme A [mitochondrion] + Nicotinamide Adenine Dinucleotide [mitochondrion] + 0.112645 prot_P51660 [cytoplasm] -> 3-Oxo-Cis-8-Tetradecenoyl Coenzyme A [mitochondrion] + Proton [mitochondrion] + Nicotinamide Adenine Dinucleotide - Reduced [mitochondrion] | several | - | Hsd17b4 | -
3-Hydroxyacyl Coenzyme A Dehydrogenase (reversible) | 3-Oxo-Cis-8-Tetradecenoyl Coenzyme A [mitochondrion] + Proton [mitochondrion] + Nicotinamide Adenine Dinucleotide - Reduced [mitochondrion] + 0.112645 prot_P51660 [cytoplasm] -> (3S)-3-Hydroxy-Cis-8-Tetradecenoyl Coenzyme A [mitochondrion] + Nicotinamide Adenine Dinucleotide [mitochondrion] | several | - | Hsd17b4 | -
3-Hydroxyacyl Coenzyme A Dehydrogenase | (3S)-3-Hydroxy-Cis-8-Tetradecenoyl Coenzyme A [mitochondrion] + Nicotinamide Adenine Dinucleotide [mitochondrion] + 0.137958 prot_Q9R0Z4 [cytoplasm] -> 3-Oxo-Cis-8-Tetradecenoyl Coenzyme A [mitochondrion] + Proton [mitochondrion] + Nicotinamide Adenine Dinucleotide - Reduced [mitochondrion] | several | - | Ehhadh | -
3-Hydroxyacyl Coenzyme A Dehydrogenase (reversible) | 3-Oxo-Cis-8-Tetradecenoyl Coenzyme A [mitochondrion] + Proton [mitochondrion] + Nicotinamide Adenine Dinucleotide - Reduced [mitochondrion] + 0.0132407 prot_Q9R0Z4 [cytoplasm] -> (3S)-3-Hydroxy-Cis-8-Tetradecenoyl Coenzyme A [mitochondrion] + Nicotinamide Adenine Dinucleotide [mitochondrion] | several | - | Ehhadh | -